# Biosynthesis of secondary metabolites - Pseudomonas glycinae (part 3 of 3)
KEGG pathway pgy01110
Organism: Pseudomonas glycinae (Prokaryotes > Bacteria > other Gammaproteobacteria > Pseudomonas)
Genes are placed on KEGG's reference pathway by orthology. The organism may not use every step.

Further reactions
sn-Glycerol 3-phosphate <=> Glycerone phosphate. sn-Glycerol 3-phosphate + NAD+ <=> Glycerone phosphate + NADH + H+ (R00842, EC 1.1.1.94). Catalysed by glycerol-3-phosphate dehydrogenase (NAD(P)+): AWU82_25030.
sn-Glycerol 3-phosphate <=> Glycerone phosphate. sn-Glycerol 3-phosphate + NADP+ <=> Glycerone phosphate + NADPH + H+ (R00844, EC 1.1.1.94). Catalysed by glycerol-3-phosphate dehydrogenase (NAD(P)+): AWU82_25030.
sn-Glycerol 3-phosphate <=> Glycerone phosphate. sn-Glycerol 3-phosphate + FAD <=> Glycerone phosphate + FADH2 (R00848, EC 1.1.5.3). Catalysed by glycerol-3-phosphate dehydrogenase: AWU82_26680.
sn-Glycerol 3-phosphate <=> 1-Acyl-sn-glycerol 3-phosphate. sn-Glycerol 3-phosphate + Acyl-CoA <=> 1-Acyl-sn-glycerol 3-phosphate + CoA (R00851, EC 2.3.1.15). Catalysed by glycerol-3-phosphate O-acyltransferase: AWU82_03425.
sn-Glycerol 3-phosphate <=> 1-Acyl-sn-glycerol 3-phosphate. Acyl phosphate + sn-Glycerol 3-phosphate <=> 1-Acyl-sn-glycerol 3-phosphate + Orthophosphate (R12241, EC 2.3.1.275). Catalysed by acyl phosphate:glycerol-3-phosphate acyltransferase: AWU82_09155.
D-Ribulose 5-phosphate <=> D-Xylulose 5-phosphate (R01529, EC 5.1.3.1). Catalysed by ribulose-phosphate 3-epimerase: AWU82_09280.
2-Polyprenyl-6-methoxyphenol <=> 2-Polyprenyl-6-methoxy-1,4-benzoquinone. 2-Polyprenyl-6-methoxyphenol + Oxygen <=> 2-Polyprenyl-6-methoxy-1,4-benzoquinone + H2O (R08773, EC 1.14.13.-). Catalysed by 2-octaprenyl-6-methoxyphenol hydroxylase: AWU82_07685.
2-Polyprenyl-6-methoxy-1,4-benzoquinone <=> 2-Polyprenyl-3-methyl-6-methoxy-1,4-benzoquinone. 2-Polyprenyl-6-methoxy-1,4-benzoquinone + S-Adenosyl-L-methionine <=> 2-Polyprenyl-3-methyl-6-methoxy-1,4-benzoquinone + S-Adenosyl-L-homocysteine (R08774). Catalysed by demethylmenaquinone methyltransferase / 2-methoxy-6-polyprenyl-1,4-benzoquinol methylase: AWU82_21780.
2-Polyprenyl-3-methyl-6-methoxy-1,4-benzoquinone <=> 2-Polyprenyl-3-methyl-5-hydroxy-6-methoxy-1,4-benzoquinone. 2-Polyprenyl-3-methyl-6-methoxy-1,4-benzoquinone + Reduced acceptor + Oxygen <=> 2-Polyprenyl-3-methyl-5-hydroxy-6-methoxy-1,4-benzoquinone + Acceptor + H2O (R08775, EC 1.14.13.-). Catalysed by 3-demethoxyubiquinol 3-hydroxylase: AWU82_09335.
D-Fructose 1,6-bisphosphate <=> Glycerone phosphate + D-Glyceraldehyde 3-phosphate (R01068, EC 4.1.2.13). Catalysed by fructose-bisphosphate aldolase, class II: fba (AWU82_08550).
D-Glyceraldehyde 3-phosphate <=> Glycerone phosphate (R01015, EC 5.3.1.1). Catalysed by triosephosphate isomerase (TIM): AWU82_20010.
D-Glyceraldehyde 3-phosphate <=> 3-Phospho-D-glyceroyl phosphate. D-Glyceraldehyde 3-phosphate + Orthophosphate + NAD+ <=> 3-Phospho-D-glyceroyl phosphate + NADH + H+ (R01061, EC 1.2.1.12). Catalysed by glyceraldehyde 3-phosphate dehydrogenase (phosphorylating): AWU82_11950, gap (AWU82_25875).
D-Glyceraldehyde 3-phosphate + D-Fructose 6-phosphate <=> D-Erythrose 4-phosphate + D-Xylulose 5-phosphate. D-Fructose 6-phosphate + D-Glyceraldehyde 3-phosphate <=> D-Erythrose 4-phosphate + D-Xylulose 5-phosphate (R01067, EC 2.2.1.1). Catalysed by transketolase: tkt (AWU82_08525), AWU82_13615, AWU82_13620.
D-Glyceraldehyde 3-phosphate + Sedoheptulose 7-phosphate <=> D-Xylulose 5-phosphate + D-Ribose 5-phosphate. Sedoheptulose 7-phosphate + D-Glyceraldehyde 3-phosphate <=> D-Ribose 5-phosphate + D-Xylulose 5-phosphate (R01641, EC 2.2.1.1). Catalysed by transketolase: tkt, AWU82_13615, AWU82_13620.
D-Ribose 5-phosphate <=> 5-Phospho-alpha-D-ribose 1-diphosphate. ATP + D-Ribose 5-phosphate <=> AMP + 5-Phospho-alpha-D-ribose 1-diphosphate (R01049, EC 2.7.6.1). Catalysed by ribose-phosphate pyrophosphokinase: AWU82_27895.
D-Ribose 5-phosphate <=> D-Ribulose 5-phosphate (R01056, EC 5.3.1.6). Catalysed by ribose 5-phosphate isomerase A: AWU82_07940.
D-Glyceraldehyde 3-phosphate + Sedoheptulose 7-phosphate <=> D-Erythrose 4-phosphate + D-Fructose 6-phosphate. Sedoheptulose 7-phosphate + D-Glyceraldehyde 3-phosphate <=> D-Erythrose 4-phosphate + D-Fructose 6-phosphate (R08575, EC 2.2.1.2). Catalysed by transaldolase: tal (AWU82_11860).
D-Fructose 6-phosphate <=> D-Fructose 1,6-bisphosphate. D-Fructose 1,6-bisphosphate + H2O <=> D-Fructose 6-phosphate + Orthophosphate (R00762, EC 3.1.3.11). Catalysed by fructose-1,6-bisphosphatase I: AWU82_21580.
L-2-Aminoadipate <=> 2-Oxoadipate. L-2-Aminoadipate + 2-Oxoglutarate <=> 2-Oxoadipate + L-Glutamate (R01939, EC 2.6.1.39). Catalysed by 2-aminoadipate transaminase: AWU82_01520.
2-Oxoadipate <=> Glutaryl-CoA. 2-Oxoadipate + CoA + NAD+ <=> Glutaryl-CoA + CO2 + NADH + H+ (R01933, EC 1.2.1.-). Catalysed by dihydrolipoyl dehydrogenase: lpdA; 2-oxoglutarate dehydrogenase E2 component (dihydrolipoamide succinyltransferase): AWU82_01035.
Glutaryl-CoA <=> Crotonoyl-CoA. Glutaryl-CoA + Electron-transferring flavoprotein <=> Crotonoyl-CoA + Reduced electron-transferring flavoprotein + CO2 (R02488, EC 1.3.8.6). Catalysed by glutaryl-CoA dehydrogenase: AWU82_05170.
Indole <=> L-Tryptophan. L-Serine + Indole <=> L-Tryptophan + H2O (R00674, EC 4.2.1.20). Catalysed by tryptophan synthase alpha chain: AWU82_05230; tryptophan synthase beta chain: trpB.
S-Adenosyl-L-methionine <=> S-Adenosylmethioninamine. S-Adenosyl-L-methionine + H+ <=> S-Adenosylmethioninamine + CO2 (R00178, EC 4.1.1.50). Catalysed by S-adenosylmethionine decarboxylase: speD (AWU82_09330).
Shikimate <=> 3-Dehydroshikimate. Shikimate + PQQ <=> 3-Dehydroshikimate + PQQH2 (R02415, EC 1.1.5.8). Catalysed by quinate dehydrogenase (quinone): AWU82_13635.
Urea <=> Urea-1-carboxylate. ATP + Urea + HCO3- <=> ADP + Orthophosphate + Urea-1-carboxylate (R00774, EC 6.3.4.6). Catalysed by urea/guanidine carboxylase: uca (AWU82_23065).
Urea-1-carboxylate <=> CO2. Urea-1-carboxylate + H2O <=> 2 CO2 + 2 Ammonia (R00005, EC 3.5.1.54). Catalysed by allophanate hydrolase: atzF (AWU82_23060).
L-Arginine <=> L-Citrulline. L-Arginine + H2O <=> L-Citrulline + Ammonia (R00552, EC 3.5.3.6). Catalysed by arginine deiminase: arcA (AWU82_25925).
L-Arginine <=> Agmatine. L-Arginine <=> Agmatine + CO2 (R00566, EC 4.1.1.19). Catalysed by arginine decarboxylase: AWU82_17885; arginine decarboxylase: AWU82_04875.
Agmatine <=> Putrescine. Agmatine + H2O <=> Putrescine + Urea (R01157, EC 3.5.3.11). Catalysed by agmatinase: speB (AWU82_14305).
Agmatine <=> N-Carbamoylputrescine. Agmatine + H2O <=> N-Carbamoylputrescine + Ammonia (R01416, EC 3.5.3.12). Catalysed by agmatine deiminase: AWU82_15270, AWU82_15285, aguA (AWU82_21260).
Prephenate <=> 3-(4-Hydroxyphenyl)pyruvate. Prephenate + NAD+ <=> 3-(4-Hydroxyphenyl)pyruvate + CO2 + NADH + H+ (R01728, EC 1.3.1.12). Catalysed by cyclohexadieny/prephenate dehydrogenase / 3-phosphoshikimate 1-carboxyvinyltransferase: AWU82_24345.
Isocitrate <=> Oxalosuccinate. Isocitrate + NADP+ <=> Oxalosuccinate + NADPH + H+ (R01899, EC 1.1.1.42). Catalysed by isocitrate dehydrogenase: AWU82_10400, AWU82_10405.
Oxalosuccinate <=> 2-Oxoglutarate. Oxalosuccinate <=> 2-Oxoglutarate + CO2 (R00268, EC 1.1.1.42). Catalysed by isocitrate dehydrogenase: AWU82_10400, AWU82_10405.
(S)-Malate <=> Oxaloacetate. (S)-Malate + Quinone <=> Oxaloacetate + Hydroquinone (R00361, EC 1.1.5.4). Catalysed by malate dehydrogenase (quinone): mqo (AWU82_18315), mqo (AWU82_27745).
(S)-Malate <=> Fumarate. (S)-Malate <=> Fumarate + H2O (R01082, EC 4.2.1.2). Catalysed by fumarate hydratase, class I: AWU82_26280; fumarate hydratase, class II: aspA (AWU82_19620), AWU82_24440.
D-Glucose 1-phosphate <=> alpha-D-Glucose 6-phosphate (R00959, EC 5.4.2.2). Catalysed by phosphoglucomutase: AWU82_13845; phosphomannomutase / phosphoglucomutase: AWU82_07255.
alpha-D-Glucose 6-phosphate <=> beta-D-Glucose 6-phosphate (R02739, EC 5.1.3.15, 5.3.1.9). Catalysed by glucose-6-phosphate 1-epimerase: AWU82_06875; glucose-6-phosphate isomerase: AWU82_16170.
beta-D-Glucose 6-phosphate <=> D-Glucono-1,5-lactone 6-phosphate. beta-D-Glucose 6-phosphate + NADP+ <=> D-Glucono-1,5-lactone 6-phosphate + NADPH + H+ (R02736, EC 1.1.1.363, 1.1.1.49). Catalysed by glucose-6-phosphate 1-dehydrogenase: AWU82_14255, zwf (AWU82_25810).
D-Glucono-1,5-lactone 6-phosphate <=> 6-Phospho-D-gluconate. D-Glucono-1,5-lactone 6-phosphate + H2O <=> 6-Phospho-D-gluconate (R02035, EC 3.1.1.31). Catalysed by 6-phosphogluconolactonase: pgl (AWU82_25805); 6-phosphogluconolactonase: AWU82_09440.
6-Phospho-D-gluconate <=> D-Ribulose 5-phosphate. 6-Phospho-D-gluconate + NADP+ <=> D-Ribulose 5-phosphate + CO2 + NADPH + H+ (R01528, EC 1.1.1.44). Catalysed by 6-phosphogluconate dehydrogenase: gnd (AWU82_14260).
6-Phospho-D-gluconate <=> D-Ribulose 5-phosphate. 6-Phospho-D-gluconate + NAD+ <=> D-Ribulose 5-phosphate + CO2 + NADH + H+ (R10221, EC 1.1.1.343). Catalysed by 6-phosphogluconate dehydrogenase: gnd.
beta-D-Glucose 6-phosphate <=> D-Glucono-1,5-lactone 6-phosphate. beta-D-Glucose 6-phosphate + NAD+ <=> D-Glucono-1,5-lactone 6-phosphate + NADH + H+ (R10907, EC 1.1.1.363). Catalysed by glucose-6-phosphate 1-dehydrogenase: AWU82_14255, zwf.
alpha-D-Glucose 6-phosphate <=> beta-D-Fructose 6-phosphate (R02740, EC 5.3.1.9). Catalysed by glucose-6-phosphate isomerase: AWU82_16170.
alpha-D-Glucose 6-phosphate <=> D-Fructose 6-phosphate (R13199, EC 5.3.1.9). Catalysed by glucose-6-phosphate isomerase: AWU82_16170.
D-Glucose 1-phosphate <=> D-Glucose 6-phosphate (R08639, EC 5.4.2.2). Catalysed by phosphoglucomutase: AWU82_13845; phosphomannomutase / phosphoglucomutase: AWU82_07255.
D-Glucose 6-phosphate <=> D-Glucose. ATP + D-Glucose <=> ADP + D-Glucose 6-phosphate (R00299, EC 2.7.1.2). Catalysed by glucokinase: AWU82_25865.
D-Glucose <=> D-Glucono-1,5-lactone. D-Glucose + Quinone <=> D-Glucono-1,5-lactone + Hydroquinone (R00305, EC 1.1.5.9). Catalysed by glucose dehydrogenase: AWU82_25295.
D-Glucono-1,5-lactone <=> D-Gluconic acid. D-Glucono-1,5-lactone + H2O <=> D-Gluconic acid (R01519, EC 3.1.1.17). Catalysed by gluconolactonase: AWU82_13485.
D-Gluconic acid <=> 6-Phospho-D-gluconate. ATP + D-Gluconic acid <=> ADP + 6-Phospho-D-gluconate (R01737, EC 2.7.1.12). Catalysed by gluconokinase: AWU82_25675.
D-Glucose <=> D-Glucono-1,5-lactone. D-Glucose + Ubiquinone <=> D-Glucono-1,5-lactone + Ubiquinol (R06620, EC 1.1.5.2). Catalysed by quinoprotein glucose dehydrogenase: AWU82_26960.
D-Glucose 6-phosphate <=> D-Fructose 6-phosphate (R00771, EC 5.3.1.9). Catalysed by glucose-6-phosphate isomerase: AWU82_16170.
1D-myo-Inositol 3-phosphate <=> myo-Inositol. 1D-myo-Inositol 3-phosphate + H2O <=> myo-Inositol + Orthophosphate (R01187, EC 3.1.3.25). Catalysed by myo-inositol-1(or 4)-monophosphatase: AWU82_27170.
Starch <=> D-Glucose 1-phosphate. Starch + Orthophosphate <=> Amylose + D-Glucose 1-phosphate (R02111, EC 2.4.1.1). Catalysed by glycogen phosphorylase: AWU82_21565; 4-alpha-glucanotransferase: malQ (AWU82_14450).
Starch <=> Maltose + Dextrin. Starch <=> Dextrin + Maltose (R02112, EC 3.2.1.1). Catalysed by maltose alpha-D-glucosyltransferase / alpha-amylase: treS (AWU82_14510).
Maltodextrin <=> Maltose. Maltodextrin + H2O <=> Maltose (R11262, EC 3.2.1.1). Catalysed by maltose alpha-D-glucosyltransferase / alpha-amylase: treS.
L-Homoserine <=> O-Succinyl-L-homoserine. Succinyl-CoA + L-Homoserine <=> CoA + O-Succinyl-L-homoserine (R01777, EC 2.3.1.46). Catalysed by homoserine O-acetyltransferase/O-succinyltransferase: AWU82_08240.
Succinate <=> Succinyl-CoA. ATP + Succinate + CoA <=> ADP + Orthophosphate + Succinyl-CoA (R00405, EC 6.2.1.5). Catalysed by succinyl-CoA synthetase alpha subunit: AWU82_01050; succinyl-CoA synthetase beta subunit: AWU82_01045.
Succinate <=> Fumarate. Quinone + Succinate <=> Hydroquinone + Fumarate (R02164, EC 1.3.5.1). Catalysed by succinate dehydrogenase flavoprotein subunit: AWU82_01020; succinate dehydrogenase iron-sulfur subunit: sdhB (AWU82_01025); succinate dehydrogenase cytochrome b subunit: sdhC (AWU82_01010); succinate dehydrogenase membrane anchor subunit: sdhD (AWU82_01015).
Succinate <=> Succinyl-CoA. Succinyl-CoA + Acetate <=> Acetyl-CoA + Succinate (R10343, EC 2.8.3.18). Catalysed by succinyl-CoA:acetate CoA-transferase: AWU82_05195.
L-Threonine <=> Glycine. L-Threonine <=> Glycine + Acetaldehyde (R00751, EC 4.1.2.48). Catalysed by threonine aldolase: AWU82_08845, AWU82_25385.
L-Threonine <=> 2-Oxobutanoate. L-Threonine <=> 2-Oxobutanoate + Ammonia (R00996, EC 4.3.1.19). Catalysed by threonine dehydratase: ilvA, AWU82_17705.
beta-Citronellol <=> (R)-(+)-Citronellal. beta-Citronellol + NAD+ <=> (R)-(+)-Citronellal + NADH + H+ (R10125, EC 1.1.1.-). Catalysed by citronellol/citronellal dehydrogenase: AWU82_00325; citronellol/citronellal dehydrogenase: AWU82_08830.
Penicillin <=> 6-Aminopenicillanate. Penicillin + H2O <=> Carboxylate + 6-Aminopenicillanate (R02170, EC 3.5.1.11). Catalysed by penicillin G amidase: AWU82_07865.
Fe-coproporphyrin III <=> Coproporphyrin III. Fe-coproporphyrin III + 2 H+ <=> Coproporphyrin III + Fe2+ (R11329, EC 4.99.1.9). Catalysed by protoporphyrin/coproporphyrin ferrochelatase: AWU82_27775.
Aminofructose 6-phosphate <=> Iminoerythrose 4-phosphate. Aminofructose 6-phosphate + D-Ribose 5-phosphate <=> Iminoerythrose 4-phosphate + Sedoheptulose 7-phosphate (R06590, EC 2.2.1.1). Catalysed by transketolase: tkt, AWU82_13615, AWU82_13620.
AMP <=> ADP. ATP + AMP <=> 2 ADP (R00127, EC 2.7.4.3). Catalysed by adenylate kinase: AWU82_03355.
IMP <=> 1-(5'-Phosphoribosyl)-5-formamido-4-imidazolecarboxamide. IMP + H2O <=> 1-(5'-Phosphoribosyl)-5-formamido-4-imidazolecarboxamide (R01127, EC 3.5.4.10). Catalysed by phosphoribosylaminoimidazolecarboxamide formyltransferase / IMP cyclohydrolase: purH (AWU82_04785).
IMP <=> Xanthosine 5'-phosphate. IMP + NAD+ + H2O <=> Xanthosine 5'-phosphate + NADH + H+ (R01130, EC 1.1.1.205). Catalysed by IMP dehydrogenase: AWU82_27030.
Xanthosine 5'-phosphate <=> Xanthine. Xanthosine 5'-phosphate + Diphosphate <=> Xanthine + 5-Phospho-alpha-D-ribose 1-diphosphate (R02142, EC 2.4.2.22, 2.4.2.8). Catalysed by hypoxanthine phosphoribosyltransferase: AWU82_27760; xanthine phosphoribosyltransferase: AWU82_05380.
Xanthosine 5'-phosphate <=> Xanthosine. Xanthosine 5'-phosphate + H2O <=> Xanthosine + Orthophosphate (R02719, EC 3.1.3.5). Catalysed by 5'-nucleotidase: AWU82_24050; 5'/3'-nucleotidase: AWU82_03790.
Xanthosine <=> Xanthine. Xanthosine + Orthophosphate <=> Xanthine + alpha-D-Ribose 1-phosphate (R02297, EC 2.4.2.1). Catalysed by purine/pyrimidine-nucleoside phosphorylase: AWU82_23785.
L-Asparagine <=> L-Aspartate. L-Asparagine + H2O <=> L-Aspartate + Ammonia (R00485, EC 3.5.1.1, 3.5.1.38). Catalysed by L-asparaginase: AWU82_06830; glutamin-(asparagin-)ase: AWU82_02625.
Sulfate <=> Adenylyl sulfate. ATP + Sulfate <=> Diphosphate + Adenylyl sulfate (R00529, EC 2.7.7.4). Catalysed by bifunctional enzyme CysN/CysC: AWU82_19475; sulfate adenylyltransferase subunit 2: AWU82_19480.
L-Asparagine <=> L-Aspartate. ATP + L-Aspartate + L-Glutamine + H2O <=> AMP + Diphosphate + L-Asparagine + L-Glutamate (R00578, EC 6.3.5.4). Catalysed by asparagine synthase (glutamine-hydrolysing): AWU82_24475.
N-Acetylornithine <=> L-Ornithine. N-Acetylornithine + H2O <=> Acetate + L-Ornithine (R00669, EC 3.5.1.16). Catalysed by acetylornithine deacetylase: AWU82_07750, argE (AWU82_09715).
Ethanol <=> Acetaldehyde. Ethanol + NADP+ <=> Acetaldehyde + NADPH + H+ (R00746, EC 1.1.1.2). Catalysed by alcohol/geraniol dehydrogenase (NADP+): AWU82_15370; alcohol dehydrogenase (NADP+): AWU82_24570.
Ethanol <=> Acetaldehyde. Ethanol + NAD+ <=> Acetaldehyde + NADH + H+ (R00754, EC 1.1.1.1). Catalysed by S-(hydroxymethyl)glutathione dehydrogenase / alcohol dehydrogenase: AWU82_03770; alcohol dehydrogenase: AWU82_22930.
5-Phosphoribosylamine <=> 5-Phospho-alpha-D-ribose 1-diphosphate. 5-Phosphoribosylamine + Diphosphate + L-Glutamate <=> L-Glutamine + 5-Phospho-alpha-D-ribose 1-diphosphate + H2O (R01072, EC 2.4.2.14). Catalysed by amidophosphoribosyltransferase: AWU82_02500.
L-Leucine <=> 4-Methyl-2-oxopentanoate. L-Leucine + H2O + NAD+ <=> 4-Methyl-2-oxopentanoate + Ammonia + NADH + H+ (R01088, EC 1.4.1.9). Catalysed by leucine dehydrogenase: AWU82_19290.
L-Leucine <=> 4-Methyl-2-oxopentanoate. L-Leucine + 2-Oxoglutarate <=> 4-Methyl-2-oxopentanoate + L-Glutamate (R01090, EC 2.6.1.42). Catalysed by branched-chain amino acid aminotransferase: AWU82_09970.
Butanoyl-CoA <=> Crotonoyl-CoA. Butanoyl-CoA + FAD <=> FADH2 + Crotonoyl-CoA (R01175, EC 1.3.8.1, 1.3.8.7). Catalysed by butyryl-CoA dehydrogenase: AWU82_13275; acyl-CoA dehydrogenase: AWU82_02010, AWU82_10680.
alpha-D-Glucose <=> beta-D-Glucose (R01602, EC 5.1.3.3). Catalysed by aldose 1-epimerase: AWU82_11130.
beta-D-Glucose <=> beta-D-Glucose 6-phosphate. ATP + beta-D-Glucose <=> ADP + beta-D-Glucose 6-phosphate (R01600, EC 2.7.1.2). Catalysed by glucokinase: AWU82_25865.
Apo-[acyl-carrier protein] <=> Acyl-carrier protein. CoA + Apo-[acyl-carrier protein] <=> Adenosine 3',5'-bisphosphate + Acyl-carrier protein (R01625, EC 2.7.8.7). Catalysed by enterobactin synthetase component D / holo-[acyl-carrier protein] synthase: AWU82_25200.
alpha-D-Glucose <=> alpha-D-Glucose 6-phosphate. ATP + alpha-D-Glucose <=> ADP + alpha-D-Glucose 6-phosphate (R01786, EC 2.7.1.2). Catalysed by glucokinase: AWU82_25865.
(S)-3-Hydroxybutanoyl-CoA <=> Acetoacetyl-CoA. (S)-3-Hydroxybutanoyl-CoA + NAD+ <=> Acetoacetyl-CoA + NADH + H+ (R01975, EC 1.1.1.35). Catalysed by 3-hydroxyacyl-CoA dehydrogenase / enoyl-CoA hydratase / 3-hydroxybutyryl-CoA epimerase: AWU82_01660; 3-hydroxyacyl-CoA dehydrogenase / enoyl-CoA hydratase / 3-hydroxybutyryl-CoA epimerase / enoyl-CoA isomerase: fadB (AWU82_12020).
N-Acetylornithine <=> N-Acetyl-L-glutamate 5-semialdehyde. N-Acetylornithine + 2-Oxoglutarate <=> N-Acetyl-L-glutamate 5-semialdehyde + L-Glutamate (R02283, EC 2.6.1.11). Catalysed by acetylornithine/N-succinyldiaminopimelate aminotransferase: AWU82_09070, AWU82_27325.
Prunasin <=> Mandelonitrile. Prunasin + H2O <=> Mandelonitrile + D-Glucose (R02558, EC 3.2.1.21). Catalysed by beta-glucosidase: AWU82_22860.
Prunasin <=> Amygdalin. Prunasin + D-Glucose <=> Amygdalin + H2O (R02985, EC 3.2.1.21). Catalysed by beta-glucosidase: AWU82_22860.
(S)-3-Hydroxybutanoyl-CoA <=> Crotonoyl-CoA. (S)-3-Hydroxybutanoyl-CoA <=> Crotonoyl-CoA + H2O (R03026, EC 4.2.1.17). Catalysed by enoyl-CoA hydratase: AWU82_13280; 3-hydroxyacyl-CoA dehydrogenase / enoyl-CoA hydratase / 3-hydroxybutyryl-CoA epimerase: AWU82_01660; 3-hydroxyacyl-CoA dehydrogenase / enoyl-CoA hydratase / 3-hydroxybutyryl-CoA epimerase / enoyl-CoA isomerase: fadB.
(S)-2-Methylbutanoyl-CoA <=> 2-Methylbut-2-enoyl-CoA. (S)-2-Methylbutanoyl-CoA + Acceptor <=> 2-Methylbut-2-enoyl-CoA + Reduced acceptor (R03172, EC 1.3.8.1, 1.3.8.7). Catalysed by butyryl-CoA dehydrogenase: AWU82_13275; acyl-CoA dehydrogenase: AWU82_02010, AWU82_10680.
Links (S)-2-Methylbutanoyl-CoA and CoA. (S)-2-Methylbutanoyl-CoA + Enzyme N6-(dihydrolipoyl)lysine <=> CoA + [Dihydrolipoyllysine-residue (2-methylpropanoyl)transferase] S-(2-methylbutanoyl)dihydrolipoyllysine (R03174, EC 2.3.1.168). Catalysed by 2-oxoisovalerate dehydrogenase E2 component (dihydrolipoyl transacylase): AWU82_09960.
5-Phosphoribosylamine <=> 5'-Phosphoribosylglycinamide. ATP + 5-Phosphoribosylamine + Glycine <=> ADP + Orthophosphate + 5'-Phosphoribosylglycinamide (R04144, EC 6.3.4.13). Catalysed by phosphoribosylamine---glycine ligase: AWU82_04780.
5'-Phosphoribosylglycinamide <=> 5'-Phosphoribosyl-N-formylglycinamide. 10-Formyltetrahydrofolate + 5'-Phosphoribosylglycinamide <=> Tetrahydrofolate + 5'-Phosphoribosyl-N-formylglycinamide (R04325, EC 2.1.2.2). Catalysed by phosphoribosylglycinamide formyltransferase 1: AWU82_01120.
5'-Phosphoribosyl-N-formylglycinamide <=> 2-(Formamido)-N1-(5'-phosphoribosyl)acetamidine. ATP + 5'-Phosphoribosyl-N-formylglycinamide + L-Glutamine + H2O <=> ADP + Orthophosphate + 2-(Formamido)-N1-(5'-phosphoribosyl)acetamidine + L-Glutamate (R04463, EC 6.3.5.3). Catalysed by phosphoribosylformylglycinamidine synthase: AWU82_18875, AWU82_29225.
2-(Formamido)-N1-(5'-phosphoribosyl)acetamidine <=> Aminoimidazole ribotide. ATP + 2-(Formamido)-N1-(5'-phosphoribosyl)acetamidine <=> ADP + Orthophosphate + Aminoimidazole ribotide (R04208, EC 6.3.3.1). Catalysed by phosphoribosylformylglycinamidine cyclo-ligase: AWU82_01125.
Aminoimidazole ribotide <=> 5-Carboxyamino-1-(5-phospho-D-ribosyl)imidazole. ATP + Aminoimidazole ribotide + HCO3- <=> ADP + Orthophosphate + 5-Carboxyamino-1-(5-phospho-D-ribosyl)imidazole (R07404, EC 6.3.4.18). Catalysed by 5-(carboxyamino)imidazole ribonucleotide synthase: AWU82_06860.
5-Carboxyamino-1-(5-phospho-D-ribosyl)imidazole <=> 1-(5-Phospho-D-ribosyl)-5-amino-4-imidazolecarboxylate (R07405, EC 5.4.99.18). Catalysed by 5-(carboxyamino)imidazole ribonucleotide mutase: purE (AWU82_06855).
1-(5-Phospho-D-ribosyl)-5-amino-4-imidazolecarboxylate <=> 1-(5'-Phosphoribosyl)-5-amino-4-(N-succinocarboxamide)-imidazole. ATP + 1-(5-Phospho-D-ribosyl)-5-amino-4-imidazolecarboxylate + L-Aspartate <=> ADP + Orthophosphate + 1-(5'-Phosphoribosyl)-5-amino-4-(N-succinocarboxamide)-imidazole (R04591, EC 6.3.2.6). Catalysed by phosphoribosylaminoimidazole-succinocarboxamide synthase: AWU82_23245.
1-(5'-Phosphoribosyl)-5-amino-4-(N-succinocarboxamide)-imidazole <=> 1-(5'-Phosphoribosyl)-5-amino-4-imidazolecarboxamide. 1-(5'-Phosphoribosyl)-5-amino-4-(N-succinocarboxamide)-imidazole <=> Fumarate + 1-(5'-Phosphoribosyl)-5-amino-4-imidazolecarboxamide (R04559, EC 4.3.2.2). Catalysed by adenylosuccinate lyase: AWU82_10425.
1-(5'-Phosphoribosyl)-5-amino-4-imidazolecarboxamide <=> 1-(5'-Phosphoribosyl)-5-formamido-4-imidazolecarboxamide. 10-Formyltetrahydrofolate + 1-(5'-Phosphoribosyl)-5-amino-4-imidazolecarboxamide <=> Tetrahydrofolate + 1-(5'-Phosphoribosyl)-5-formamido-4-imidazolecarboxamide (R04560, EC 2.1.2.3). Catalysed by phosphoribosylaminoimidazolecarboxamide formyltransferase / IMP cyclohydrolase: purH.
5'-Phosphoribosylglycinamide <=> 5'-Phosphoribosyl-N-formylglycinamide. Formate + ATP + 5'-Phosphoribosylglycinamide <=> ADP + Orthophosphate + 5'-Phosphoribosyl-N-formylglycinamide (R06974, EC 6.3.1.21). Catalysed by phosphoribosylglycinamide formyltransferase 2: purT (AWU82_18805), purT (AWU82_29295).
(2S,3S)-3-Hydroxy-2-methylbutanoyl-CoA <=> 2-Methylacetoacetyl-CoA. (2S,3S)-3-Hydroxy-2-methylbutanoyl-CoA + NAD+ <=> 2-Methylacetoacetyl-CoA + NADH + H+ (R04203, EC 1.1.1.35). Catalysed by 3-hydroxyacyl-CoA dehydrogenase / enoyl-CoA hydratase / 3-hydroxybutyryl-CoA epimerase: AWU82_01660; 3-hydroxyacyl-CoA dehydrogenase / enoyl-CoA hydratase / 3-hydroxybutyryl-CoA epimerase / enoyl-CoA isomerase: fadB.
(2S,3S)-3-Hydroxy-2-methylbutanoyl-CoA <=> 2-Methylbut-2-enoyl-CoA. (2S,3S)-3-Hydroxy-2-methylbutanoyl-CoA <=> 2-Methylbut-2-enoyl-CoA + H2O (R04204, EC 4.2.1.17). Catalysed by enoyl-CoA hydratase: AWU82_13280; 3-hydroxyacyl-CoA dehydrogenase / enoyl-CoA hydratase / 3-hydroxybutyryl-CoA epimerase: AWU82_01660; 3-hydroxyacyl-CoA dehydrogenase / enoyl-CoA hydratase / 3-hydroxybutyryl-CoA epimerase / enoyl-CoA isomerase: fadB.
2-Octaprenyl-6-methoxy-1,4-benzoquinone <=> 2-Octaprenyl-3-methyl-6-methoxy-1,4-benzoquinone. 2-Octaprenyl-6-methoxy-1,4-benzoquinone + S-Adenosyl-L-methionine <=> 2-Octaprenyl-3-methyl-6-methoxy-1,4-benzoquinone + S-Adenosyl-L-homocysteine (R04990). Catalysed by demethylmenaquinone methyltransferase / 2-methoxy-6-polyprenyl-1,4-benzoquinol methylase: AWU82_21780.
2-Octaprenyl-3-methyl-5-hydroxy-6-methoxy-1,4-benzoquinone <=> Ubiquinone-8. 2-Octaprenyl-3-methyl-5-hydroxy-6-methoxy-1,4-benzoquinone + S-Adenosyl-L-methionine <=> Ubiquinone-8 + S-Adenosyl-L-homocysteine (R05614, EC 2.1.1.64). Catalysed by 2-polyprenyl-6-hydroxyphenyl methylase / 3-demethylubiquinone-9 3-methyltransferase: AWU82_24380.
Ethanol <=> Acetaldehyde. Ethanol + Ubiquinone <=> Acetaldehyde + Ubiquinol (R09479, EC 1.1.5.5). Catalysed by alcohol dehydrogenase (quinone), cytochrome c subunit: AWU82_05995, AWU82_14805.
Tabtoxinine-beta-lactam <=> N1-Acetyl-tabtoxinine-beta-lactam. Acetyl-CoA + Tabtoxinine-beta-lactam <=> CoA + N1-Acetyl-tabtoxinine-beta-lactam (R10893, EC 2.3.1.-). Catalysed by acetyltransferase: AWU82_04625.
UDP-glucose <=> D-Glucose 1-phosphate. UTP + D-Glucose 1-phosphate <=> Diphosphate + UDP-glucose (R00289, EC 2.7.7.9). Catalysed by UTP--glucose-1-phosphate uridylyltransferase: galU (AWU82_11805), galU (AWU82_12995).
D-Fructose <=> D-Fructose 6-phosphate. ATP + D-Fructose <=> ADP + D-Fructose 6-phosphate (R00760, EC 2.7.1.4). Catalysed by fructokinase: AWU82_14040.
(S)-3-Methyl-2-oxopentanoic acid + Enzyme N6-(lipoyl)lysine <=> [Dihydrolipoyllysine-residue (2-methylpropanoyl)transferase] S-(2-methylbutanoyl)dihydrolipoyllysine + CO2 (R04225, EC 1.2.4.4). Catalysed by 2-oxoisovalerate dehydrogenase E1 component subunit alpha: AWU82_09950; 2-oxoisovalerate dehydrogenase E1 component subunit beta: AWU82_09955.
Enzyme N6-(dihydrolipoyl)lysine + NAD+ <=> Enzyme N6-(lipoyl)lysine + NADH + H+ (R07618, EC 1.8.1.4). Catalysed by dihydrolipoyl dehydrogenase: lpdA.

Other genes on the map
AWU82_09190: thiosulfate sulfurtransferase GlpE [K02439; EC 2.8.1.1]
AWU82_24755: phosphate acyltransferase PlsX [K03621; EC 2.3.1.274]
AWU82_02260: ornithine monooxygenase [K10531; EC 1.14.13.195, 1.14.13.196]
aguB (AWU82_15280): N-carbamoylputrescine amidase [K12251; EC 3.5.1.53]

Modules complete in this genome
Valine/isoleucine biosynthesis, pyruvate => valine / 2-oxobutanoate => isoleucine (M00019)
Cysteine biosynthesis, serine => cysteine (M00021)
Shikimate pathway, phosphoenolpyruvate + erythrose-4P => chorismate (M00022)
Tryptophan biosynthesis, chorismate => tryptophan (M00023)
Phenylalanine biosynthesis, chorismate => phenylpyruvate => phenylalanine (M00024)
Riboflavin biosynthesis, plants and bacteria, GTP => riboflavin/FMN/FAD (M00125)
Histidine biosynthesis, PRPP => histidine (M00026)
Tyrosine biosynthesis, chorismate => arogenate => tyrosine (M00040)
Ubiquinone biosynthesis, prokaryotes, chorismate (+ polyprenyl-PP) => ubiquinol (M00117)
Threonine biosynthesis, aspartate => homoserine => threonine (M00018)
Heme biosynthesis, plants and bacteria, glutamate => heme (M00121)
Leucine biosynthesis, 2-oxoisovalerate => 2-oxoisocaproate (M00432)
Siroheme biosynthesis, glutamyl-tRNA => siroheme (M00846)
dTDP-L-Rha biosynthesis, Glc-1P => dTDP-L-Rha (M00793)
